Butanoate metabolism in Enterococcus faecalis B1385
Subsystem of AGORA2 Enterococcus faecalis B1385, a genome-scale metabolic model of Enterococcus faecalis B1385, version 2.01. It holds 3 reactions and 2 genes.

1. acetolactate decarboxylase, EC 4.1.1.5
   (S)-2-Acetolactate + proton -> (R)-Acetoin + Carbon dioxide  (cytosol)
   Genes: QAM_RS13760

2. acetoin dehydrogenase complex, EC 2.3.1.190
   (R)-Acetoin + Coenzyme A + Nicotinamide adenine dinucleotide <-> Acetaldehyde + Acetyl-CoA + proton + Nicotinamide adenine dinucleotide - reduced  (cytosol)

3. Butyrate kinase, reversible, EC 2.7.2.7
   ATP + Butyrate <-> ADP + Butanoyl phosphate  (cytosol)
   Genes: QAM_RS11605

Genes: QAM_RS13760, QAM_RS11605